One subsystem of Acinetobacter baumannii AYE_GCF_000069245.1.seed (wupeng1998/PEAR), a genome-scale metabolic model of Acinetobacter baumannii AYE: 11 reactions and 11 genes.
The model file names no subsystems; reactions are grouped by the subsystem or pathway that their identifiers have in BiGG, VMH, KEGG or MetaCyc, so a group may be only a fragment of its pathway.

1. (S)-Lactate:ferricytochrome-c 2-oxidoreductase, EC 1.1.2.3
   2 Cytochrome c3+ + L-Lactate ⇌ Pyruvate + 2 H+ + 2 Cytochrome c2+  (cytosol)
   Genes: lldD [WP_000587282.1]

2. ATP:pyruvate,water phosphotransferase, EC 2.7.9.2
   H2O + ATP + Pyruvate → Phosphate + AMP + Phosphoenolpyruvate + 3 H+  (cytosol)
   Genes: ppsA [WP_000853480.1]

3. phosphate:oxaloacetate carboxy-lyase (adding phosphate;phosphoenolpyruvate-forming), EC 4.1.1.31
   Phosphate + Oxaloacetate + H+ ⇌ H2O + CO2 + Phosphoenolpyruvate  (cytosol)
   Genes: WP_000250576.1

4. (R)-Lactate:NAD+ oxidoreductase, EC 1.1.1.28
   NAD + D-Lactate ⇌ NADH + Pyruvate + H+  (cytosol)
   Genes: WP_001193005.1

5. (R)-Lactaldehyde:NAD+ oxidoreductase, EC 1.1.1.21, 1.1.1.78, 1.1.1.79
   NAD + D-Lactaldehyde ⇌ NADH + H+ + 2-Oxopropanal  (cytosol)
   Genes: WP_000758312.1 or WP_000758312.1

6. (R)-S-Lactoylglutathione methylglyoxal-lyase (isomerizing), EC 4.4.1.5
   (R)-S-Lactoylglutathione ⇌ GSH + 2-Oxopropanal  (cytosol)
   Genes: gloA [WP_001242511.1]

7. (R)-S-Lactoylglutathione hydrolase, EC 3.1.2.6
   H2O + (R)-S-Lactoylglutathione → GSH + H+ + D-Lactate  (cytosol)
   Genes: WP_001270564.1

8. acetyl-CoA:glyoxylate C-acetyltransferase (thioester-hydrolysing, carboxymethyl-forming), EC 2.3.3.9, 4.1.3.2
   H2O + Acetyl-CoA + Glyoxalate → CoA + H+ + L-Malate  (cytosol)
   Genes: FQU82_RS09590 [WP_000126961.1]

9. (S)-Malate:(acceptor) oxidoreductase, EC 1.1.5.4
   FAD + H+ + L-Malate ⇌ Oxaloacetate + FADH2  (cytosol)
   Genes: WP_000714076.1

10. (S)-malate:NAD+ oxidoreductase (decarboxylating), EC 1.1.1.38, 1.1.1.39
   NAD + L-Malate → NADH + CO2 + Pyruvate  (cytosol)
   Genes: WP_000623104.1

11. (S)-Malate:NADP+ oxidoreductase(oxaloacetate-decarboxylating), EC 1.1.1.40
   NADP + L-Malate → NADPH + CO2 + Pyruvate  (cytosol)
   Genes: FQU82_RS13910 [WP_000342684.1]

Genes: WP_000714076.1, ppsA, WP_000250576.1, WP_001193005.1, lldD, WP_000758312.1, WP_000623104.1, FQU82_RS13910, WP_001270564.1, FQU82_RS09590, gloA

Subsystem: Pyruvate metabolism